Histidine metabolism in Salmonella enterica enterica sv Typhimurium LT2
Subsystem of AGORA 1.03 Salmonella enterica enterica sv Typhimurium LT2, a genome-scale metabolic model of Salmonella enterica enterica sv Typhimurium LT2. It holds 16 reactions and 11 genes.

1. ATP phosphoribosyltransferase, EC 2.4.2.17
   ATP + 5-Phospho-alpha-D-ribose 1-diphosphate => Diphosphate + 1-(5-Phosphoribosyl)-ATP  (cytosol)
   Genes: 99287.1.peg.1996

2. phosphoribosyl-ATP pyrophosphatase, EC 3.6.1.31
   H2O + 1-(5-Phosphoribosyl)-ATP => H+ + Diphosphate + 1-(5-Phosphoribosyl)-AMP  (cytosol)
   Genes: 99287.1.peg.2003

3. phosphoribosyl-AMP cyclohydrolase, EC 3.5.4.19
   H2O + 1-(5-Phosphoribosyl)-AMP => 1-(5-Phosphoribosyl)-5-[(5-phosphoribosylamino)methylideneamino]imidazole-4-carboxamide  (cytosol)
   Genes: 99287.1.peg.2003

4. 1-(5-phosphoribosyl)-5-[(5-phosphoribosylamino)methylideneamino)imidazole-4-carboxamide isomerase, EC 5.3.1.16
   1-(5-Phosphoribosyl)-5-[(5-phosphoribosylamino)methylideneamino]imidazole-4-carboxamide <=> 5-[(5-phospho-1-deoxyribulos-1-ylamino)methylideneamino]-1-(5-phosphoribosyl)imidazole-4-carboxamide  (cytosol)
   Genes: 99287.1.peg.2001

5. Imidazole-glycerol-3-phosphate synthase, EC 2.4.2.-, 4.1.3.-, 4.3.2.
   L-glutamine + 5-[(5-phospho-1-deoxyribulos-1-ylamino)methylideneamino]-1-(5-phosphoribosyl)imidazole-4-carboxamide => 5-Amino-1-(5-Phospho-D-ribosyl)imidazole-4-carboxamide + D-erythro-1-(Imidazol-4-yl)glycerol 3-phosphate + L-glutamate(1-) + H+  (cytosol)
   Genes: 946034.3.peg.3216

6. imidazoleglycerol-phosphate dehydratase, EC 4.2.1.19
   D-erythro-1-(Imidazol-4-yl)glycerol 3-phosphate => H2O + 3-(Imidazol-4-yl)-2-oxopropyl phosphate  (cytosol)
   Genes: 99287.1.peg.1999

7. Histidinol-phosphate aminotransferase (EC 2.6.1.9)
   2-Oxoglutarate + L-Histidinol phosphate <=> L-glutamate(1-) + 3-(Imidazol-4-yl)-2-oxopropyl phosphate  (cytosol)
   Genes: 99287.1.peg.1998

8. histidinol-phosphatase, EC 3.1.3.15
   H2O + L-Histidinol phosphate => L-Histidinol + phosphate  (cytosol)
   Genes: 99287.1.peg.1999

9. histidinol dehydrogenase, EC 1.1.1.23
   H2O + L-Histidinol + 2 NAD+ => 3 H+ + L-histidine + 2 NADH  (cytosol)
   Genes: 99287.1.peg.1997

10. Histidase
   L-histidine => Ammonium + Urocanate  (cytosol)
   Genes: 99287.1.peg.757

11. Urocanase, EC 4.2.1.49
   H2O + Urocanate => 4-Imidazolone-5-propanoate  (cytosol)

12. Imidazolonepropionase, EC 3.5.2, 3.5.2.7
   4-Imidazolone-5-propanoate + H2O => N-Formimidoyl-L-glutamate + H+  (cytosol)
   Genes: 99287.1.peg.754

13. formimidoylglutamase, EC 3.5.3.8
   N-Formimidoyl-L-glutamate + H2O + H+ => Formamide + L-glutamate(1-)  (cytosol)
   Genes: 99287.1.peg.755

14. L-histidinol:NAD+ oxidoreductase
   L-Histidinol + NAD+ <=> H+ + L-Histidinal + NADH  (cytosol)
   Genes: 99287.1.peg.1997

15. L-histidinal:NAD+ oxidoreductase
   H2O + L-Histidinal + NAD+ => 2 H+ + L-histidine + NADH  (cytosol)
   Genes: 99287.1.peg.1997

16. Imidazole Acetaldeyde Dehydrogenase, EC 1.2.1.3
   H2O + imidazole-4-acetaldehyde + NAD+ => 2 H+ + imidazol-4-ylacetate + NADH  (cytosol)
   Genes: 99287.1.peg.3020

Genes: 99287.1.peg.1996, 99287.1.peg.755, 99287.1.peg.757, 99287.1.peg.1997, 99287.1.peg.1999, 99287.1.peg.1998, 946034.3.peg.3216, 99287.1.peg.3020, 99287.1.peg.754, 99287.1.peg.2003, 99287.1.peg.2001